# Metabolic pathways - Isoptericola variabilis (part 5 of 6)
KEGG pathway iva01100
Organism: Isoptericola variabilis (Prokaryotes > Bacteria > Actinomycetota > Isoptericola)
The steps and any description are KEGG's general ones. This genome's genes are matched to them by orthology.

Further reactions:
* Tetrahydrofolate <=> 10-Formyltetrahydrofolate. 10-Formyltetrahydrofolate + H2O <=> Formate + Tetrahydrofolate (R00944, EC 3.5.1.10). Catalysed by formyltetrahydrofolate deformylase: Isova_0781.
* Folinic acid <=> 5,10-Methenyltetrahydrofolate. ATP + Folinic acid + H+ <=> ADP + Orthophosphate + 5,10-Methenyltetrahydrofolate (R02301, EC 6.3.3.2). Catalysed by 5-formyltetrahydrofolate cyclo-ligase: Isova_2532.
* Tetrahydrofolate <=> 10-Formyltetrahydrofolate. L-Methionyl-tRNA + 10-Formyltetrahydrofolate <=> Tetrahydrofolate + N-Formylmethionyl-tRNA (R03940, EC 2.1.2.9). Catalysed by methionyl-tRNA formyltransferase: Isova_1596.
* Tetrahydrofolate <=> 5,10-Methenyltetrahydrofolate. 5'-Phosphoribosylglycinamide + 5,10-Methenyltetrahydrofolate + H2O <=> 5'-Phosphoribosyl-N-formylglycinamide + Tetrahydrofolate (R04326, EC 2.1.2.2). Catalysed by phosphoribosylglycinamide formyltransferase 1: Isova_0764.
* Folate <=> Tetrahydrofolate. Tetrahydrofolate + 2 NADP+ <=> Folate + 2 NADPH + 2 H+ (R00940, EC 1.5.1.3). Catalysed by dihydrofolate reductase: Isova_2564.
* Dihydrofolate <=> Folate. Dihydrofolate + NADP+ <=> Folate + NADPH + H+ (R02236, EC 1.5.1.3). Catalysed by dihydrofolate reductase: Isova_2564.
* L-Methionine <=> Methanethiol. O-Acetyl-L-homoserine + Methanethiol <=> L-Methionine + Acetate (R00651, EC 2.5.1.49). Catalysed by O-acetylhomoserine (thiol)-lyase: Isova_2663.
* Thiosulfate <=> Sulfite. Thiosulfate + Cyanide ion <=> Sulfite + Thiocyanate (R01931, EC 2.8.1.1). Catalysed by thiosulfate/3-mercaptopyruvate sulfurtransferase: Isova_0710, Isova_0856.
* Adenylyl sulfate <=> P1,P4-Bis(5'-adenosyl)tetraphosphate. Adenylyl sulfate + ATP <=> Sulfate + P1,P4-Bis(5'-adenosyl)tetraphosphate (R01618, EC 2.7.7.53). Catalysed by ATP adenylyltransferase: Isova_1664.
* Adenosine <=> Adenine. Adenosine + Orthophosphate <=> Adenine + alpha-D-Ribose 1-phosphate (R01561, EC 2.4.2.1). Catalysed by purine-nucleoside phosphorylase: Isova_0977; purine-nucleoside/S-methyl-5'-thioadenosine phosphorylase / adenosine deaminase: Isova_1294.
* AMP <=> Adenine. AMP + Diphosphate <=> Adenine + 5-Phospho-alpha-D-ribose 1-diphosphate (R00190, EC 2.4.2.7). Catalysed by adenine phosphoribosyltransferase: Isova_1649.
* P1,P4-Bis(5'-adenosyl)tetraphosphate <=> ADP. ADP + ATP <=> Orthophosphate + P1,P4-Bis(5'-adenosyl)tetraphosphate (R00126, EC 2.7.7.53). Catalysed by ATP adenylyltransferase: Isova_1664.
* ATP <=> 3',5'-Cyclic AMP. ATP <=> 3',5'-Cyclic AMP + Diphosphate (R00089, EC 4.6.1.1). Catalysed by adenylate cyclase: Isova_0992, Isova_2323.
* dATP <=> dADP. dATP + Pyruvate <=> dADP + Phosphoenolpyruvate (R01138, EC 2.7.1.40). Catalysed by pyruvate kinase: Isova_1466.
* dADP <=> dAMP. ATP + dAMP <=> ADP + dADP (R01547, EC 2.7.4.3). Catalysed by adenylate kinase: Isova_0678.
* dAMP <=> Deoxyadenosine. dAMP + H2O <=> Deoxyadenosine + Orthophosphate (R02088, EC 3.1.3.5). Catalysed by 5'-nucleotidase: Isova_0346, Isova_2941; 5'-nucleotidase: Isova_0304; 5'/3'-nucleotidase: Isova_1438.
* Deoxyadenosine <=> Deoxyinosine. Deoxyadenosine + H2O <=> Deoxyinosine + Ammonia (R02556, EC 3.5.4.4). Catalysed by adenosine deaminase: Isova_0635, Isova_0972.
* Deoxyadenosine <=> Adenine. Deoxyadenosine + Orthophosphate <=> Adenine + 2-Deoxy-D-ribose 1-phosphate (R02557, EC 2.4.2.1). Catalysed by purine-nucleoside phosphorylase: Isova_0977.
* Methanesulfonic acid <=> Sulfite. Methanesulfonic acid + Reduced FMN + Oxygen <=> FMN + Sulfite + H2O + Formaldehyde (R10206, EC 1.14.14.34, 1.14.14.5). Catalysed by FMN reductase: Isova_1554, Isova_2457.
* 1-(5'-Phosphoribosyl)-5-amino-4-imidazolecarboxamide <=> 5-Amino-4-imidazolecarboxyamide. 1-(5'-Phosphoribosyl)-5-amino-4-imidazolecarboxamide + Diphosphate <=> 5-Amino-4-imidazolecarboxyamide + 5-Phospho-alpha-D-ribose 1-diphosphate (R04378, EC 2.4.2.7). Catalysed by adenine phosphoribosyltransferase: Isova_1649.
* Hypoxanthine <=> Deoxyinosine. Deoxyinosine + Orthophosphate <=> Hypoxanthine + 2-Deoxy-D-ribose 1-phosphate (R02748, EC 2.4.2.1). Catalysed by purine-nucleoside phosphorylase: Isova_0977.
* IMP <=> Hypoxanthine. IMP + Diphosphate <=> Hypoxanthine + 5-Phospho-alpha-D-ribose 1-diphosphate (R01132, EC 2.4.2.8). Catalysed by hypoxanthine phosphoribosyltransferase: Isova_2657.
* IMP <=> GMP. IMP + Ammonia + NADP+ <=> GMP + NADPH + H+ (R01134, EC 1.7.1.7). Catalysed by GMP reductase: Isova_1765.
* Dimethylallyl diphosphate <=> tRNA containing 6-isopentenyladenosine. Dimethylallyl diphosphate + tRNA adenine <=> Diphosphate + tRNA containing 6-isopentenyladenosine (R01122, EC 2.5.1.75). Catalysed by tRNA dimethylallyltransferase: Isova_1257.
* 3-Methyl-2-oxobutanoic acid <=> [Dihydrolipoyllysine-residue (2-methylpropanoyl)transferase] S-(2-methylpropanoyl)dihydrolipoyllysine. 3-Methyl-2-oxobutanoic acid + Enzyme N6-(lipoyl)lysine <=> [Dihydrolipoyllysine-residue (2-methylpropanoyl)transferase] S-(2-methylpropanoyl)dihydrolipoyllysine + CO2 (R01701, EC 1.2.4.4). Catalysed by 2-oxoisovalerate dehydrogenase E1 component subunit alpha: Isova_0253, Isova_0516; 2-oxoisovalerate dehydrogenase E1 component subunit beta: Isova_0254, Isova_0517.
* 2-Oxobutanoate <=> 2-(alpha-Hydroxypropyl)thiamine diphosphate. 2-Oxobutanoate + Thiamin diphosphate <=> 2-(alpha-Hydroxypropyl)thiamine diphosphate + CO2 (R10996, EC 1.2.4.4). Catalysed by 2-oxoisovalerate dehydrogenase E1 component subunit alpha: Isova_0253, Isova_0516; 2-oxoisovalerate dehydrogenase E1 component subunit beta: Isova_0254, Isova_0517.
* 2-(alpha-Hydroxypropyl)thiamine diphosphate <=> Enzyme N6-(S-propyldihydrolipoyl)lysine. 2-(alpha-Hydroxypropyl)thiamine diphosphate + Enzyme N6-(lipoyl)lysine <=> Enzyme N6-(S-propyldihydrolipoyl)lysine + Thiamin diphosphate (R10997, EC 1.2.4.4). Catalysed by 2-oxoisovalerate dehydrogenase E1 component subunit alpha: Isova_0253, Isova_0516; 2-oxoisovalerate dehydrogenase E1 component subunit beta: Isova_0254, Isova_0517.
* (S)-3-Methyl-2-oxopentanoic acid <=> [Dihydrolipoyllysine-residue (2-methylpropanoyl)transferase] S-(2-methylbutanoyl)dihydrolipoyllysine. (S)-3-Methyl-2-oxopentanoic acid + Enzyme N6-(lipoyl)lysine <=> [Dihydrolipoyllysine-residue (2-methylpropanoyl)transferase] S-(2-methylbutanoyl)dihydrolipoyllysine + CO2 (R04225, EC 1.2.4.4). Catalysed by 2-oxoisovalerate dehydrogenase E1 component subunit alpha: Isova_0253, Isova_0516; 2-oxoisovalerate dehydrogenase E1 component subunit beta: Isova_0254, Isova_0517.
* (S)-2-Methylbutanoyl-CoA <=> [Dihydrolipoyllysine-residue (2-methylpropanoyl)transferase] S-(2-methylbutanoyl)dihydrolipoyllysine. (S)-2-Methylbutanoyl-CoA + Enzyme N6-(dihydrolipoyl)lysine <=> CoA + [Dihydrolipoyllysine-residue (2-methylpropanoyl)transferase] S-(2-methylbutanoyl)dihydrolipoyllysine (R03174, EC 2.3.1.168). Catalysed by 2-oxoisovalerate dehydrogenase E2 component (dihydrolipoyl transacylase): Isova_0255, Isova_0518.
* alpha-D-Glucose <=> D-Fructose (R00878, EC 5.3.1.5). Catalysed by xylose isomerase: Isova_2557.
* D-Fructose <=> D-Fructose 6-phosphate. ATP + D-Fructose <=> ADP + D-Fructose 6-phosphate (R00760, EC 2.7.1.4). Catalysed by fructokinase: Isova_0905, Isova_2113, Isova_2122.
* D-Fructose 1-phosphate <=> Glycerone phosphate. D-Fructose 1-phosphate <=> Glycerone phosphate + D-Glyceraldehyde (R02568, EC 4.1.2.13). Catalysed by fructose-bisphosphate aldolase, class II: Isova_0308.
* D-Fructose 1-phosphate <=> D-Fructose 1,6-bisphosphate. ATP + D-Fructose 1-phosphate <=> ADP + D-Fructose 1,6-bisphosphate (R13203, EC 2.7.1.56). Catalysed by 1-phosphofructokinase: Isova_1439.
* alpha-D-Glucose <=> beta-D-Glucose (R01602, EC 5.1.3.3). Catalysed by aldose 1-epimerase: Isova_2331.
* beta-D-Glucose <=> beta-D-Glucose 6-phosphate. ATP + beta-D-Glucose <=> ADP + beta-D-Glucose 6-phosphate (R01600, EC 2.7.1.2). Catalysed by glucokinase: Isova_1817.
* beta-D-Glucose <=> beta-D-Glucose 6-phosphate. Polyphosphate + beta-D-Glucose <=> Polyphosphate + beta-D-Glucose 6-phosphate (R02187, EC 2.7.1.63). Catalysed by polyphosphate glucokinase: Isova_0687, Isova_1870.
* alpha-D-Glucose 6-phosphate <=> alpha-D-Glucose. Protein N(pi)-phospho-L-histidine + D-Glucose <=> Protein histidine + alpha-D-Glucose 6-phosphate (R02738, EC 2.7.1.199). Catalysed by sugar PTS system EIIA component: Isova_0277.
* CTP <=> CMP. CTP + H2O <=> CMP + Diphosphate (R00515, EC 3.6.1.-). Catalysed by nucleoside triphosphate pyrophosphatase: Isova_0983.
* CMP <=> Cytidine. CMP + H2O <=> Cytidine + Orthophosphate (R00511, EC 3.1.3.5). Catalysed by 5'-nucleotidase: Isova_0346, Isova_2941; 5'-nucleotidase: Isova_0304; 5'/3'-nucleotidase: Isova_1438.
* Cytidine <=> Uridine. Cytidine + H2O <=> Uridine + Ammonia (R01878, EC 3.5.4.5). Catalysed by cytidine deaminase: Isova_0968.
* CMP <=> Cytidine. ATP + Cytidine <=> ADP + CMP (R00513, EC 2.7.1.48). Catalysed by uridine kinase: Isova_0494.
* CMP <=> Cytidine. UTP + Cytidine <=> UDP + CMP (R00516). Catalysed by uridine kinase: Isova_0494.
* CMP <=> Cytidine. GTP + Cytidine <=> GDP + CMP (R00517, EC 2.7.1.48). Catalysed by uridine kinase: Isova_0494.
* CMP <=> Cytidine. dATP + Cytidine <=> dADP + CMP (R01548). Catalysed by uridine kinase: Isova_0494.
* CMP <=> Cytidine. dGTP + Cytidine <=> dGDP + CMP (R02091). Catalysed by uridine kinase: Isova_0494.
* CMP <=> Cytidine. dCTP + Cytidine <=> dCDP + CMP (R02371). Catalysed by uridine kinase: Isova_0494.
* CMP <=> Cytidine. dUTP + Cytidine <=> dUDP + CMP (R02372). Catalysed by uridine kinase: Isova_0494.
* CDP <=> CMP. ATP + CMP <=> ADP + CDP (R00512, EC 2.7.4.25). Catalysed by CMP/dCMP kinase: Isova_1503.
* dCTP <=> dUTP. dCTP + H2O <=> dUTP + Ammonia (R02325, EC 3.5.4.13). Catalysed by dCTP deaminase: Isova_0286.
* dUDP <=> dUMP. ATP + dUMP <=> ADP + dUDP (R02098, EC 2.7.4.9). Catalysed by dTMP kinase: Isova_0426.
* D-Proline <=> 1-Pyrroline-2-carboxylate. D-Proline + Oxygen <=> 1-Pyrroline-2-carboxylate + Hydrogen peroxide (R02894, EC 1.4.3.3). Catalysed by D-amino-acid oxidase: Isova_0185.
* L-Serine <=> L-Cysteine. L-Serine + Hydrogen sulfide <=> L-Cysteine + H2O (R00891, EC 4.2.1.22). Catalysed by cystathionine beta-synthase: Isova_2483.
* L-Serine <=> 5,10-Methylenetetrahydromethanopterin. L-Serine + 5,6,7,8-Tetrahydromethanopterin <=> 5,10-Methylenetetrahydromethanopterin + Glycine + H2O (R09099, EC 2.1.2.1). Catalysed by glycine hydroxymethyltransferase: Isova_0804.
* Chitobiose <=> N-Acetyl-D-glucosamine. Chitobiose + H2O <=> 2 N-Acetyl-D-glucosamine (R00022, EC 3.2.1.52). Catalysed by beta-N-acetylhexosaminidase: Isova_0146; hexosaminidase: Isova_2527.
* Uroporphyrinogen I <=> Coproporphyrinogen I. Uroporphyrinogen I <=> Coproporphyrinogen I + 4 CO2 (R04972, EC 4.1.1.37). Catalysed by uroporphyrinogen decarboxylase: Isova_2858.
* Heme <=> Heme O. Heme + H2O + trans,trans-Farnesyl diphosphate <=> Heme O + Diphosphate (R07411, EC 2.5.1.141). Catalysed by heme o synthase: Isova_1497.
* Heme O <=> Heme A. Heme O + H2O + 2 Acceptor <=> Heme A + 2 Reduced acceptor (R07412, EC 1.17.99.9). Catalysed by heme a synthase: Isova_1363.
* Hydroxyproline <=> L-1-Pyrroline-3-hydroxy-5-carboxylate. Hydroxyproline + NAD+ <=> L-1-Pyrroline-3-hydroxy-5-carboxylate + NADH + H+ (R03291, EC 1.5.1.2). Catalysed by pyrroline-5-carboxylate reductase: Isova_0544.
* Hydroxyproline <=> L-1-Pyrroline-3-hydroxy-5-carboxylate. Hydroxyproline + NADP+ <=> L-1-Pyrroline-3-hydroxy-5-carboxylate + NADPH + H+ (R03293, EC 1.5.1.2). Catalysed by pyrroline-5-carboxylate reductase: Isova_0544.
* alpha-D-Ribose 1-phosphate <=> D-Ribose 5-phosphate (R01057, EC 5.4.2.2). Catalysed by phosphoglucomutase: Isova_0234.
* UMP <=> UTP. UTP + H2O <=> UMP + Diphosphate (R00662, EC 3.6.1.-). Catalysed by nucleoside triphosphate pyrophosphatase: Isova_0983.
* UMP <=> Uridine. UMP + H2O <=> Uridine + Orthophosphate (R00963, EC 3.1.3.5). Catalysed by 5'-nucleotidase: Isova_0346, Isova_2941; 5'-nucleotidase: Isova_0304; 5'/3'-nucleotidase: Isova_1438.
* UMP <=> Uracil. UMP + Diphosphate <=> Uracil + 5-Phospho-alpha-D-ribose 1-diphosphate (R00966, EC 2.4.2.9). Catalysed by uracil phosphoribosyltransferase: Isova_2780; pyrimidine operon attenuation protein / uracil phosphoribosyltransferase: Isova_1610.
* UMP <=> Uridine. UTP + Uridine <=> UDP + UMP (R00967). Catalysed by uridine kinase: Isova_0494.
* UMP <=> Uridine. GTP + Uridine <=> GDP + UMP (R00968, EC 2.7.1.48). Catalysed by uridine kinase: Isova_0494.
* UMP <=> Uridine. ITP + Uridine <=> IDP + UMP (R00970). Catalysed by uridine kinase: Isova_0494.
* UMP <=> Uridine. dGTP + Uridine <=> dGDP + UMP (R01880). Catalysed by uridine kinase: Isova_0494.
* UMP <=> Uridine. dTTP + Uridine <=> dTDP + UMP (R02097). Catalysed by uridine kinase: Isova_0494.
* UMP <=> Uridine. dCTP + Uridine <=> dCDP + UMP (R02327). Catalysed by uridine kinase: Isova_0494.
* UMP <=> Uridine. dUTP + Uridine <=> dUDP + UMP (R02332). Catalysed by uridine kinase: Isova_0494.
* Thiamin diphosphate <=> Thiamin monophosphate. Thiamin diphosphate + H2O <=> Thiamin monophosphate + Orthophosphate (R00615, EC 3.6.1.-). Catalysed by ribosome biogenesis GTPase / thiamine phosphate phosphatase: Isova_2341.
* Thiamin diphosphate <=> Thiamin triphosphate. Thiamin diphosphate + ADP <=> Thiamin triphosphate + AMP (R11319, EC 2.7.4.3). Catalysed by adenylate kinase: Isova_0678.
* Inositol 1-phosphate <=> myo-Inositol. Inositol 1-phosphate + H2O <=> myo-Inositol + Orthophosphate (R01185, EC 3.1.3.25). Catalysed by myo-inositol-1(or 4)-monophosphatase: Isova_1786.
* 1-Phosphatidyl-D-myo-inositol <=> Phosphatidyl-myo-inositol monomannoside. GDP-D-mannose + 1-Phosphatidyl-D-myo-inositol <=> GDP + Phosphatidyl-myo-inositol monomannoside (R12038, EC 2.4.1.345). Catalysed by phosphatidyl-myo-inositol alpha-mannosyltransferase: Isova_1661.
* Triacylated phosphatidyl-myo-inositol dimannoside <=> Triacylated phosphatidyl-myo-inositol trimannoside. GDP-D-mannose + Triacylated phosphatidyl-myo-inositol dimannoside <=> GDP + Triacylated phosphatidyl-myo-inositol trimannoside (R11994, EC 2.4.1.-). Catalysed by alpha-1,6-mannosyltransferase: Isova_2759.
* Menaquinone <=> Menaquinol. Menaquinone + H+ + NADH <=> Menaquinol + NAD+ (R02964, EC 1.6.5.2). Catalysed by NAD(P)H dehydrogenase (quinone): Isova_0029.
* 2-Polyprenyl-6-methoxy-1,4-benzoquinone <=> 2-Polyprenyl-3-methyl-6-methoxy-1,4-benzoquinone. 2-Polyprenyl-6-methoxy-1,4-benzoquinone + S-Adenosyl-L-methionine <=> 2-Polyprenyl-3-methyl-6-methoxy-1,4-benzoquinone + S-Adenosyl-L-homocysteine (R08774). Catalysed by demethylmenaquinone methyltransferase / 2-methoxy-6-polyprenyl-1,4-benzoquinol methylase: Isova_0578.
* Links Ubiquinol and Ubiquinone. 2 Ubiquinol + Oxygen + 4 H+ <=> 2 Ubiquinone + 2 H2O + 4 H+ (R11325, EC 7.1.1.7). Catalysed by cytochrome bd ubiquinol oxidase subunit I: Isova_2075; cytochrome bd ubiquinol oxidase subunit II: Isova_2076.
* meso-2,6-Diaminoheptanedioate <=> UDP-N-acetylmuramoyl-L-alanyl-gamma-D-glutamyl-meso-2,6-diaminopimelate. ATP + UDP-N-acetylmuramoyl-L-alanyl-D-glutamate + meso-2,6-Diaminoheptanedioate <=> ADP + Orthophosphate + UDP-N-acetylmuramoyl-L-alanyl-gamma-D-glutamyl-meso-2,6-diaminopimelate (R02788, EC 6.3.2.13). Catalysed by UDP-N-acetylmuramoyl-L-alanyl-D-glutamate--2,6-diaminopimelate ligase: Isova_1285.
* UDP-N-acetylmuramoyl-L-alanyl-gamma-D-glutamyl-meso-2,6-diaminopimelate <=> UDP-N-acetylmuramoyl-L-alanyl-D-glutamyl-6-carboxy-L-lysyl-D-alanyl-D-alanine. ATP + UDP-N-acetylmuramoyl-L-alanyl-gamma-D-glutamyl-meso-2,6-diaminopimelate + D-Alanyl-D-alanine <=> ADP + Orthophosphate + UDP-N-acetylmuramoyl-L-alanyl-D-glutamyl-6-carboxy-L-lysyl-D-alanyl-D-alanine (R04617, EC 6.3.2.10). Catalysed by UDP-N-acetylmuramoyl-tripeptide--D-alanyl-D-alanine ligase: Isova_1286.
* UDP-N-acetylmuramoyl-L-alanyl-D-glutamyl-6-carboxy-L-lysyl-D-alanyl-D-alanine <=> Undecaprenyl-diphospho-N-acetylmuramoyl-L-alanyl-D-glutamyl-meso-2,6-diaminopimeloyl-D-alanyl-D-alanine. UDP-N-acetylmuramoyl-L-alanyl-D-glutamyl-6-carboxy-L-lysyl-D-alanyl-D-alanine + di-trans,poly-cis-Undecaprenyl phosphate <=> UMP + Undecaprenyl-diphospho-N-acetylmuramoyl-L-alanyl-D-glutamyl-meso-2,6-diaminopimeloyl-D-alanyl-D-alanine (R05630, EC 2.7.8.13). Catalysed by phospho-N-acetylmuramoyl-pentapeptide-transferase: Isova_1287.
* Undecaprenyl-diphospho-N-acetylmuramoyl-L-alanyl-D-glutamyl-meso-2,6-diaminopimeloyl-D-alanyl-D-alanine <=> Undecaprenyl-diphospho-N-acetylmuramoyl-(N-acetylglucosamine)-L-alanyl-D-glutamyl-meso-2,6-diaminopimeloyl-D-alanyl-D-alanine. Undecaprenyl-diphospho-N-acetylmuramoyl-L-alanyl-D-glutamyl-meso-2,6-diaminopimeloyl-D-alanyl-D-alanine + UDP-N-acetyl-alpha-D-glucosamine <=> Undecaprenyl-diphospho-N-acetylmuramoyl-(N-acetylglucosamine)-L-alanyl-D-glutamyl-meso-2,6-diaminopimeloyl-D-alanyl-D-alanine + UDP (R05032, EC 2.4.1.227). Catalysed by UDP-N-acetylglucosamine--N-acetylmuramyl-(pentapeptide) pyrophosphoryl-undecaprenol N-acetylglucosamine transferase: Isova_1290.
* Sucrose <=> D-Glucose + D-Fructose. Sucrose + H2O <=> D-Fructose + D-Glucose (R00801, EC 3.2.1.20). Catalysed by alpha-glucosidase: Isova_1907, Isova_1943, Isova_1948, Isova_2421.
* alpha,alpha-Trehalose <=> D-Glucose. alpha,alpha-Trehalose + H2O <=> 2 D-Glucose (R00010, EC 3.2.1.28). Catalysed by alpha,alpha-trehalase: Isova_2482.
* alpha,alpha-Trehalose <=> D-Glucose. alpha,alpha-Trehalose + Orthophosphate <=> D-Glucose + beta-D-Glucose 1-phosphate (R02727, EC 2.4.1.64). Catalysed by alpha,alpha-trehalose phosphorylase: Isova_2212.
* UDP-glucose <=> alpha,alpha'-Trehalose 6-phosphate. UDP-glucose + alpha-D-Glucose 6-phosphate <=> UDP + alpha,alpha'-Trehalose 6-phosphate (R02737, EC 2.4.1.15). Catalysed by trehalose 6-phosphate synthase: Isova_2618.
* alpha,alpha'-Trehalose 6-phosphate <=> alpha,alpha-Trehalose. alpha,alpha'-Trehalose 6-phosphate + H2O <=> alpha,alpha-Trehalose + Orthophosphate (R02778, EC 3.1.3.12). Catalysed by trehalose 6-phosphate phosphatase: Isova_2619.
* Cellobiose <=> D-Glucose. Cellobiose + H2O <=> 2 D-Glucose (R00306, EC 3.2.1.21). Catalysed by beta-glucosidase: Isova_1716, Isova_2295; beta-glucosidase: Isova_2287, Isova_2443.
* Cellulose <=> Cellodextrin. Cellulose + H2O <=> Cellulose + Cellodextrin (R11307, EC 3.2.1.4). Catalysed by endoglucanase: Isova_2743.
* Cellodextrin <=> Cellobiose. Cellodextrin + (n-2) H2O <=> (n-2) D-Glucose + Cellobiose (R02887, EC 3.2.1.21). Catalysed by beta-glucosidase: Isova_1716, Isova_2295; beta-glucosidase: Isova_2287, Isova_2443.
* Cellodextrin <=> Cellobiose (R11308, EC 3.2.1.4). Catalysed by endoglucanase: Isova_2743.
* beta-D-Glucoside <=> D-Glucose. beta-D-Glucoside + H2O <=> D-Glucose + ROH (R03527, EC 3.2.1.21). Catalysed by beta-glucosidase: Isova_1716, Isova_2295; beta-glucosidase: Isova_2287, Isova_2443.
* L-Xylulose <=> L-Xylulose 1-phosphate. ATP + L-Xylulose <=> ADP + L-Xylulose 1-phosphate (R01902, EC 2.7.1.5). Catalysed by rhamnulokinase: Isova_0483.
* L-Arabinose <=> L-Ribulose (R01761, EC 5.3.1.4). Catalysed by L-arabinose isomerase: Isova_0786.
* O-Succinyl-L-homoserine <=> 2-Oxobutanoate. O-Succinyl-L-homoserine + H2O <=> 2-Oxobutanoate + Succinate + Ammonia (R00999, EC 2.5.1.48). Catalysed by cystathionine gamma-synthase: Isova_2102, Isova_2469.
* O-Succinyl-L-homoserine <=> L-Homocysteine. O-Succinyl-L-homoserine + Hydrogen sulfide <=> L-Homocysteine + Succinate (R01288, EC 2.5.1.48, 2.5.1.-). Catalysed by cystathionine gamma-synthase: Isova_2102, Isova_2469; O-succinylhomoserine sulfhydrylase: Isova_0326.
* (Indol-3-yl)acetamide <=> Indole-3-acetate. (Indol-3-yl)acetamide + H2O <=> Indole-3-acetate + Ammonia (R03096, EC 3.5.1.4). Catalysed by amidase: Isova_0329, Isova_2705, Isova_2706.
* 3-Hydroxyanthranilate <=> Cinnavalininate. 2 3-Hydroxyanthranilate + 4 Oxygen <=> Cinnavalininate + 2 Superoxide + 2 Hydrogen peroxide + 2 H+ (R02670, EC 1.11.1.6). Catalysed by catalase: Isova_1323.
* Nicotinate D-ribonucleotide <=> Nicotinate. Nicotinate D-ribonucleotide + Diphosphate + ADP + Orthophosphate <=> Nicotinate + 5-Phospho-alpha-D-ribose 1-diphosphate + ATP + H2O + H+ (R01724, EC 6.3.4.21). Catalysed by nicotinate phosphoribosyltransferase: Isova_1024.
* Nicotinate <=> Nicotinamide. Nicotinamide + H2O <=> Nicotinate + Ammonia (R01268, EC 3.5.1.19). Catalysed by nicotinamidase/pyrazinamidase: Isova_2524.
* Nicotinate D-ribonucleotide <=> Deamino-NAD+. Deamino-NAD+ + H2O <=> AMP + Nicotinate D-ribonucleotide (R03004, EC 3.6.1.22). Catalysed by NAD+ diphosphatase: Isova_0829.
* Nicotinate D-ribonucleotide <=> Nicotinate D-ribonucleoside. Nicotinate D-ribonucleotide + H2O <=> Nicotinate D-ribonucleoside + Orthophosphate (R03346, EC 3.1.3.5). Catalysed by 5'-nucleotidase: Isova_0346, Isova_2941; 5'-nucleotidase: Isova_0304; 5'/3'-nucleotidase: Isova_1438.
* Nicotinate D-ribonucleoside <=> Nicotinate. Nicotinate D-ribonucleoside + Orthophosphate <=> Nicotinate + alpha-D-Ribose 1-phosphate + H+ (R02295, EC 2.4.2.1). Catalysed by purine-nucleoside phosphorylase: Isova_0977.
* NAD+ <=> NADP+. ATP + NAD+ <=> ADP + NADP+ (R00104, EC 2.7.1.23). Catalysed by NAD+ kinase: Isova_1354.
* NAD+ <=> NADP+. NADPH + NAD+ + H+ <=> NADP+ + NADH + H+ (R13176, EC 7.1.1.1). Catalysed by proton-translocating NAD(P)+ transhydrogenase subunit alpha: Isova_2026; proton-translocating NAD(P)+ transhydrogenase subunit beta: Isova_2025.
* dGDP <=> dGTP. dGTP + Pyruvate <=> dGDP + Phosphoenolpyruvate (R01858, EC 2.7.1.40). Catalysed by pyruvate kinase: Isova_1466.
* dGDP <=> dGMP. ATP + dGMP <=> ADP + dGDP (R02090, EC 2.7.4.8). Catalysed by guanylate kinase: Isova_1602.
* dCDP <=> dCMP. ATP + dCMP <=> ADP + dCDP (R01665, EC 2.7.4.25). Catalysed by CMP/dCMP kinase: Isova_1503.
* Links Enzyme N6-(lipoyl)lysine + 4-Methyl-2-oxopentanoate and [Dihydrolipoyllysine-residue (2-methylpropanoyl)transferase] S-(3-methylbutanoyl)dihydrolipoyllysine. 4-Methyl-2-oxopentanoate + Enzyme N6-(lipoyl)lysine <=> [Dihydrolipoyllysine-residue (2-methylpropanoyl)transferase] S-(3-methylbutanoyl)dihydrolipoyllysine + CO2 (R01702, EC 1.2.4.4). Catalysed by 2-oxoisovalerate dehydrogenase E1 component subunit alpha: Isova_0253, Isova_0516; 2-oxoisovalerate dehydrogenase E1 component subunit beta: Isova_0254, Isova_0517.
* L-Alanine <=> Pyruvate. L-Alanine + NAD+ + H2O <=> Pyruvate + Ammonia + NADH + H+ (R00396, EC 1.4.1.1). Catalysed by alanine dehydrogenase: Isova_1558.
* L-Alanine <=> D-Alanine (R00401, EC 5.1.1.1). Catalysed by alanine racemase: Isova_0706.
* 2,3-Dihydroxytoluene <=> 2-Hydroxy-6-keto-2,4-heptadienoate. 2,3-Dihydroxytoluene + Oxygen <=> 2-Hydroxy-6-keto-2,4-heptadienoate (R04089, EC 1.13.11.2). Catalysed by catechol 2,3-dioxygenase: Isova_1091.
* L-Citrulline <=> L-Arginine. L-Arginine + H2O <=> L-Citrulline + Ammonia (R00552, EC 3.5.3.6). Catalysed by arginine deiminase: Isova_1842.
* 4-Guanidinobutanamide <=> 4-Guanidinobutanoate. 4-Guanidinobutanamide + H2O <=> 4-Guanidinobutanoate + Ammonia (R03180, EC 3.5.1.4). Catalysed by amidase: Isova_0329, Isova_2705, Isova_2706.
* D-Arginine <=> 5-Guanidino-2-oxopentanoate. D-Arginine + H2O + Oxygen <=> 5-Guanidino-2-oxopentanoate + Ammonia + Hydrogen peroxide (R02923, EC 1.4.3.3). Catalysed by D-amino-acid oxidase: Isova_0185.
* Indole <=> L-Tryptophan. L-Serine + Indole <=> L-Tryptophan + H2O (R00674, EC 4.2.1.20). Catalysed by tryptophan synthase alpha chain: Isova_1462; tryptophan synthase beta chain: Isova_1461.
* Pyridoxal phosphate <=> Pyridoxamine phosphate. Pyridoxamine phosphate + H2O + Oxygen <=> Pyridoxal phosphate + Ammonia + Hydrogen peroxide (R00277, EC 1.4.3.5). Catalysed by pyridoxamine 5'-phosphate oxidase: Isova_2019.
* Pyridoxamine phosphate <=> Pyridoxamine. ATP + Pyridoxamine <=> ADP + Pyridoxamine phosphate (R02493, EC 2.7.1.35). Catalysed by pyridoxine kinase: Isova_2913.
* D-Gluconic acid <=> 6-Phospho-D-gluconate. ATP + D-Gluconic acid <=> ADP + 6-Phospho-D-gluconate (R01737, EC 2.7.1.12). Catalysed by gluconokinase: Isova_0726, Isova_2540.
* O-Phospho-L-serine <=> L-Cysteine. O-Phospho-L-serine + Hydrogen sulfide <=> L-Cysteine + Orthophosphate (R07274, EC 2.5.1.47). Catalysed by cysteine synthase: Isova_1082.
* Tryptamine <=> Indole-3-acetaldehyde. Tryptamine + H2O + Oxygen <=> Indole-3-acetaldehyde + Ammonia + Hydrogen peroxide (R02173, EC 1.4.3.4). Catalysed by monoamine oxidase: Isova_0719.
* Thymine <=> Thymidine. Thymidine + Orthophosphate <=> Thymine + 2-Deoxy-D-ribose 1-phosphate (R01570, EC 2.4.2.4). Catalysed by thymidine phosphorylase: Isova_0969.
* Thymidine <=> dTMP. ATP + Thymidine <=> ADP + dTMP (R01567, EC 2.7.1.21). Catalysed by thymidine kinase: Isova_1789, Isova_2073.
* dTTP <=> dTMP. dTTP + H2O <=> dTMP + Diphosphate (R11323, EC 3.6.1.-). Catalysed by nucleoside triphosphate pyrophosphatase: Isova_0983.
* Thymidine <=> dTMP. dTMP + H2O <=> Thymidine + Orthophosphate (R01569, EC 3.1.3.5). Catalysed by 5'-nucleotidase: Isova_0346, Isova_2941; 5'-nucleotidase: Isova_0304; 5'/3'-nucleotidase: Isova_1438.
* 3-Oxopimeloyl-CoA <=> Glutaryl-CoA. 3-Oxopimeloyl-CoA + CoA <=> Glutaryl-CoA + Acetyl-CoA (R05586, EC 2.3.1.16). Catalysed by acetyl-CoA acyltransferase: Isova_1759.
* Biotin <=> Biotinyl-5'-AMP. ATP + Biotin <=> Diphosphate + Biotinyl-5'-AMP (R01074, EC 6.3.4.15). Catalysed by BirA family transcriptional regulator, biotin operon repressor / biotin---[acetyl-CoA-carboxylase] ligase: Isova_0991.
* Biotinyl-5'-AMP <=> Holo-[carboxylase]. Biotinyl-5'-AMP + Apo-[carboxylase] <=> AMP + Holo-[carboxylase] (R05145, EC 6.3.4.15). Catalysed by BirA family transcriptional regulator, biotin operon repressor / biotin---[acetyl-CoA-carboxylase] ligase: Isova_0991.
* Urea <=> HCO3-. Urea + 2 H2O <=> HCO3- + 2 Ammonia (R13420, EC 3.5.1.5). Catalysed by urease subunit alpha: Isova_2265; urease subunit gamma: Isova_2266.
* HCO3- <=> CO2. HCO3- + H+ <=> CO2 + H2O (R10092, EC 4.2.1.1). Catalysed by carbonic anhydrase: Isova_0904.
* ADP-glucose <=> alpha-Maltose 1-phosphate. ADP-glucose + D-Glucose 1-phosphate <=> ADP + alpha-Maltose 1-phosphate (R11530, EC 2.4.1.342). Catalysed by alpha-maltose-1-phosphate synthase: Isova_1387.
* alpha-Maltose 1-phosphate <=> Amylose. alpha-Maltose 1-phosphate + Amylose(n) <=> Orthophosphate + Amylose(n+2) (R09994, EC 2.4.99.16). Catalysed by starch synthase (maltosyl-transferring): Isova_2243.
* Starch <=> Dextrin. Starch <=> Dextrin + Maltose (R02112, EC 3.2.1.1). Catalysed by maltose alpha-D-glucosyltransferase / alpha-amylase: Isova_0034, Isova_2244.
* Maltodextrin <=> Maltose. Maltodextrin + H2O <=> Maltose (R11262, EC 3.2.1.1). Catalysed by maltose alpha-D-glucosyltransferase / alpha-amylase: Isova_0034, Isova_2244.
* Maltose <=> D-Glucose. Maltose + H2O <=> 2 D-Glucose (R00028, EC 3.2.1.20). Catalysed by alpha-glucosidase: Isova_1907, Isova_1943, Isova_1948, Isova_2421.
* Maltose <=> alpha,alpha-Trehalose (R01557, EC 5.4.99.16). Catalysed by maltose alpha-D-glucosyltransferase / alpha-amylase: Isova_0034, Isova_2244.
* Maltose <=> D-Glucose. Amylose + n D-Glucose <=> n Maltose (R05196, EC 2.4.1.25). Catalysed by 4-alpha-glucanotransferase: Isova_1065.
* Maltose <=> alpha-Maltose 1-phosphate. ATP + Maltose <=> ADP + alpha-Maltose 1-phosphate (R09945, EC 2.7.1.175). Catalysed by maltokinase: Isova_2245.
* Tetrahydrobiopterin <=> 7,8-Dihydrobiopterin. Tetrahydrobiopterin + NADP+ <=> 7,8-Dihydrobiopterin + NADPH + H+ (R11765, EC 1.5.1.3). Catalysed by dihydrofolate reductase: Isova_2564.
* L-Ornithine <=> L-Proline. L-Ornithine <=> L-Proline + Ammonia (R00671, EC 4.3.1.12). Catalysed by ornithine cyclodeaminase: Isova_2937.
* Naringenin <=> Naringenin 7-O-beta-D-glucoside. Naringenin 7-O-beta-D-glucoside + H2O <=> Naringenin + beta-D-Glucose (R13081, EC 3.2.1.21). Catalysed by beta-glucosidase: Isova_1716, Isova_2295; beta-glucosidase: Isova_2287, Isova_2443.
* Tyramine <=> 4-Hydroxyphenylacetaldehyde. Tyramine + H2O + Oxygen <=> 4-Hydroxyphenylacetaldehyde + Ammonia + Hydrogen peroxide (R02382, EC 1.4.3.4). Catalysed by monoamine oxidase: Isova_0719.
* L-2,4-Diaminobutanoate <=> 1,3-Diaminopropane. L-2,4-Diaminobutanoate <=> 1,3-Diaminopropane + CO2 (R07650, EC 4.1.1.86). Catalysed by L-2,4-diaminobutyrate decarboxylase: Isova_0622.
* (S)-4-Hydroxymandelonitrile <=> Dhurrin. Dhurrin + H2O <=> (S)-4-Hydroxymandelonitrile + beta-D-Glucose (R10035, EC 3.2.1.21). Catalysed by beta-glucosidase: Isova_1716, Isova_2295; beta-glucosidase: Isova_2287, Isova_2443.
* Reduced FMN <=> FMN. Reduced FMN + NADP+ <=> FMN + NADPH + H+ (R05706, EC 1.5.1.38). Catalysed by FMN reductase: Isova_1554, Isova_2457.
* 2-Hydroxyhepta-2,4-dienedioate <=> 2,4-Dihydroxyhept-2-enedioate. 2-Hydroxyhepta-2,4-dienedioate + H2O <=> 2,4-Dihydroxyhept-2-enedioate (R06897, EC 4.2.1.-). Catalysed by 2-oxo-hept-3-ene-1,7-dioate hydratase: Isova_1681.
* 2-Oxohept-3-enedioate <=> 2,4-Dihydroxyhept-2-enedioate. 2-Oxohept-3-enedioate + H2O <=> 2,4-Dihydroxyhept-2-enedioate (R04132, EC 4.2.1.-). Catalysed by 2-oxo-hept-3-ene-1,7-dioate hydratase: Isova_1681.
* Dopamine <=> 3,4-Dihydroxyphenylacetaldehyde. Dopamine + H2O + Oxygen <=> 3,4-Dihydroxyphenylacetaldehyde + Ammonia + Hydrogen peroxide (R04300, EC 1.4.3.4). Catalysed by monoamine oxidase: Isova_0719.
* Dopamine <=> 3-Methoxytyramine. S-Adenosyl-L-methionine + Dopamine <=> S-Adenosyl-L-homocysteine + 3-Methoxytyramine (R04301, EC 2.1.1.6). Catalysed by catechol O-methyltransferase: Isova_2789.
* 3-Methoxytyramine <=> 3-Methoxy-4-hydroxyphenylacetaldehyde. 3-Methoxytyramine + H2O + Oxygen <=> 3-Methoxy-4-hydroxyphenylacetaldehyde + Hydrogen peroxide + Ammonia (R04890, EC 1.4.3.4). Catalysed by monoamine oxidase: Isova_0719.
* Homovanillate <=> 3,4-Dihydroxyphenylacetate. S-Adenosyl-L-methionine + 3,4-Dihydroxyphenylacetate <=> S-Adenosyl-L-homocysteine + Homovanillate (R03304, EC 2.1.1.6). Catalysed by catechol O-methyltransferase: Isova_2789.
* 5-Oxoproline <=> L-Glutamate. ATP + 5-Oxoproline + 2 H2O <=> ADP + Orthophosphate + L-Glutamate (R00251, EC 3.5.2.9). Catalysed by 5-oxoprolinase (ATP-hydrolysing) subunit A: Isova_0113.
* Propanoate <=> Propanoyl-CoA. ATP + Propanoate + CoA <=> AMP + Diphosphate + Propanoyl-CoA (R00925, EC 6.2.1.1). Catalysed by acetyl-CoA synthetase: Isova_0381.
* Propanoate <=> Propanoyl phosphate. ATP + Propanoate <=> ADP + Propanoyl phosphate (R01353, EC 2.7.2.1). Catalysed by acetate kinase: Isova_0728.
* myo-Inositol 4-phosphate <=> myo-Inositol. myo-Inositol 4-phosphate + H2O <=> myo-Inositol + Orthophosphate (R01186, EC 3.1.3.25). Catalysed by myo-inositol-1(or 4)-monophosphatase: Isova_1786.
* Glycerone <=> Glycerone phosphate. Phosphoenolpyruvate + Glycerone <=> Pyruvate + Glycerone phosphate (R01012, EC 2.7.1.121). Catalysed by phosphoenolpyruvate---glycerone phosphotransferase subunit DhaK: Isova_1171; phosphoenolpyruvate---glycerone phosphotransferase subunit DhaL: Isova_1172; phosphoenolpyruvate---glycerone phosphotransferase subunit DhaM: Isova_1173.
* L-Noradrenaline <=> 3,4-Dihydroxymandelaldehyde. L-Noradrenaline + H2O + Oxygen <=> 3,4-Dihydroxymandelaldehyde + Ammonia + Hydrogen peroxide (R02532, EC 1.4.3.4). Catalysed by monoamine oxidase: Isova_0719.
